One subsystem of 78343.0 (lanl/friendlyNets), a genome-scale metabolic model of Bifidobacterium boum: 15 reactions and 8 genes.
The model file names no subsystems; reactions are grouped by the subsystem or pathway that their identifiers have in BiGG, VMH, KEGG or MetaCyc, so a group may be only a fragment of its pathway.

reaction | equation | compartment | EC | gene rule | PMID
CoA:apo-[acyl-carrier-protein] pantetheinephosphotransferase | apo-ACP + CoA <-> Adenosine 3-5-bisphosphate + ACP | cytosol | 2.7.8.-, 2.7.8.7 | KFI46488.1 | -
ATP:pantothenate 4'-phosphotransferase | PAN + ATP -> ADP + H+ + 4-phosphopantothenate | cytosol | 2.7.1.33 | KFI46244.1 | -
(R)-4'-Phosphopantothenate:L-cysteine ligase | CTP + L-Cysteine + 4-phosphopantothenate -> (R)-4'-Phosphopantothenoyl-L-cysteine + PPi + CMP + 2 H+ | cytosol | 6.3.2.5 | KFI46245.1 | -
N-[(R)-4'-Phosphopantothenoyl]-L-cysteine carboxy-lyase | H+ + (R)-4'-Phosphopantothenoyl-L-cysteine -> CO2 + Phosphopantetheine | cytosol | 4.1.1.36 | KFI46245.1 | -
ATP:pantetheine-4'-phosphate adenylyltransferase | Phosphopantetheine + ATP -> PPi + Dephospho-CoA | cytosol | 2.7.7.3 | KFI47320.1 | -
ATP:dephospho-CoA 3'-phosphotransferase | Dephospho-CoA + ATP -> ADP + CoA + H+ | cytosol | 2.7.1.24 | KFI48247.1 | -
(R)-4'-Phosphopantothenate:L-cysteine ligase | ATP + L-Cysteine + 4-phosphopantothenate -> PPi + AMP + 2 H+ + (R)-4'-Phosphopantothenoyl-L-cysteine | cytosol | 6.3.2.5, 6.3.2.51 | KFI46245.1 | -
ATP:pantothenate 4'-phosphotransferase | N-Pantothenoylcysteine + ATP -> ADP + H+ + (R)-4'-Phosphopantothenoyl-L-cysteine | cytosol | 2.7.1.33 | KFI46244.1 | -
(R)-Pantoate:NADP+ 2-oxidoreductase | Pantoate + NADP <-> 2-Dehydropantoate + NADPH + H+ | cytosol | 1.1.1.169 | KFI46312.1 | -
ATP:pantothenate 4'-phosphotransferase | Pantetheine + ATP -> ADP + H+ + Phosphopantetheine | cytosol | 2.7.1.33, 2.7.1.34 | KFI46244.1 | -
2,3-Dihydroxy-3-methylbutanoate:NADP+ oxidoreductase (isomerizing) | ALCTT + NADPH + H+ <-> NADP + 2,3-Dihydroxy-isovalerate | cytosol | 1.1.1.86 | KFI47105.1 | -
2,3-Dihydroxy-3-methylbutanoate hydro-lyase | 2,3-Dihydroxy-isovalerate -> 3-Methyl-2-oxobutanoate + H2O | cytosol | 4.2.1.9 | KFI46177.1 | -
5,10-Methylenetetrahydrofolate:3-methyl-2-oxobutanoate hydroxymethyltransferase | H2O + 3-Methyl-2-oxobutanoate + 5-10-Methylenetetrahydrofolate -> Tetrahydrofolate + 2-Dehydropantoate | cytosol | 2.1.2.11 | - | -
ATP:(R)-pantoate 4-phosphotransferase | ATP + Pantoate -> ADP + H+ + (2R)-2-hydroxy-3,3-dimethyl-4-(phosphonatooxy)butanoate | cytosol | 2.7.1.169 | - | -
(R)-4-phosphopantoate:beta-alanine ligase (AMP-forming) | (2R)-2-hydroxy-3,3-dimethyl-4-(phosphonatooxy)butanoate + ATP + beta-Alanine -> PPi + AMP + 2 H+ + 4-phosphopantothenate | cytosol | 6.3.2.36 | - | -

Subsystem: Pantothenate and CoA biosynthesis